Fatty acid elongation in Halobacteroides halobius (strain ATCC 35273 / DSM 5150 / MD-1)
Subsystem of Path2Models BMID000000142070, a genome-scale metabolic model of Halobacteroides halobius (strain ATCC 35273 / DSM 5150 / MD-1). It holds 1 reaction and 1 gene.
The model assigns no subsystems; reactions are grouped by the KEGG pathway of their KEGG reaction, so a group may be only a fragment of its pathway. Arrows are two-way because the pipeline did not curate directions.

reaction | equation | compartment | EC | gene rule | PMID
butanoyl-CoA:acetyl-CoA C-butanoyltransferase | CoA + 3-oxohexanoyl-CoA ⇌ acetyl-CoA(4-) + butanoyl-CoA | intracellular | 2.3.1.155, 2.3.1.16, 2.3.1.9 | Halha_0240 | -